Glutathione metabolism in Yarrowia lipolytica
Subsystem of iYali_411 (rhto-GEM), a genome-scale metabolic model of Yarrowia lipolytica. It holds 23 reactions and 21 genes.

1. glutathione oxidoreductase, EC 1.8.1.7
   glutathione disulfide + H+ + NADPH => 2 glutathione + NADP(+)  (mitochondrion)
   Genes: YALI0F21219g and YALI0E18029g
   Evidence: PMID 14672937
   Note: Reaction included due to orthology with S. cerevisiae gene, added by getModelFromHomology

2. isocitrate dehydrogenase, EC 1.1.1.42
   isocitrate + NADP(+) => 2-oxoglutarate + CO2 + NADPH  (mitochondrion)
   Genes: YALI0F04095g
   Evidence: PMID 1989987, 8099357
   Note: Reaction included due to bidirectional BLAST with S. cerevisiae gene, added by getModelFromHomology

3. isocitrate dehydrogenase (NADP+), peroxisomal, EC 1.1.1.42
   isocitrate + NADP(+) => 2-oxoglutarate + CO2 + NADPH  (peroxisome)
   Genes: YALI0F04095g
   Evidence: PMID 9175438
   Note: Reaction included due to orthology and bidirectional BLAST with S. cerevisiae gene, added by getModelFromHomology

4. ornithine decarboxylase, EC 4.1.1.17
   H+ + ornithine => CO2 + putrescine  (cytoplasm)
   Genes: YALI0B11330g
   Note: Reaction included due to bidirectional BLAST with S. cerevisiae gene, added by getModelFromHomology

5. spermidine synthase, EC 2.5.1.16
   putrescine + S-adenosylmethioninamine => 5'-S-methyl-5'-thioadenosine + H+ + spermidine  (cytoplasm)
   Genes: YALI0E04763g or YALI0E33143g

6. spermine synthase, EC 2.5.1.22
   S-adenosylmethioninamine + spermidine => 5'-S-methyl-5'-thioadenosine + H+ + spermine  (cytoplasm)
   Genes: YALI0E04763g or YALI0E33143g

7. ribonucleotide reductase, EC 1.17.4.1
   ADP + TRX1 => dADP + H2O + TRX1 disulphide  (cytoplasm)
   Genes: YALI0B03630g or YALI0D03333g or YALI0F31735g

8. ribonucleotide reductase, EC 1.17.4.1
   ADP + TRX1 => dADP + H2O + TRX1 disulphide  (nucleus)
   Genes: YALI0B03630g or YALI0D03333g or YALI0F31735g

9. ribonucleotide reductase, EC 1.17.4.1
   CDP + TRX1 => dCDP + H2O + TRX1 disulphide  (cytoplasm)
   Genes: YALI0B03630g or YALI0D03333g or YALI0F31735g

10. ribonucleotide reductase, EC 1.17.4.1
   CDP + TRX1 => dCDP + H2O + TRX1 disulphide  (nucleus)
   Genes: YALI0B03630g or YALI0D03333g or YALI0F31735g

11. ribonucleotide reductase, EC 1.17.4.1
   GDP + TRX1 => dGDP + H2O + TRX1 disulphide  (cytoplasm)
   Genes: YALI0B03630g or YALI0D03333g or YALI0F31735g

12. ribonucleotide reductase, EC 1.17.4.1
   GDP + TRX1 => dGDP + H2O + TRX1 disulphide  (nucleus)
   Genes: YALI0B03630g or YALI0D03333g or YALI0F31735g

13. thioredoxin reductase (NADPH), EC 1.8.1.7, 1.8.1.9
   H+ + NADPH + TRX1 disulphide => NADP(+) + TRX1  (mitochondrion)
   Genes: (YALI0F01496g and YALI0D27126g) or (YALI0F01496g and YALI0E18029g)
   Evidence: PMID 15701801
   Note: Reaction included due to orthology and bidirectional BLAST with S. cerevisiae gene, added by getModelFromHomology, manual curated grRules

14. 5-oxo-L-proline amidohydrolase (ATP-hydrolysing), EC 3.5.2.9
   ATP + 2 H2O + 5-oxoproline => ADP + L-glutamate + phosphate  (cytoplasm)
   Genes: YALI0E02398g
   Note: Reaction included from KEGG

15. gamma-glutamylcysteine synthetase, EC 6.3.2.2
   ATP + L-cysteine + L-glutamate => ADP + H+ + L-gamma-glutamyl-L-cysteine + phosphate  (cytoplasm)
   Genes: YALI0E30129g
   Note: Reaction included due to orthology and bidirectional BLAST with S. cerevisiae gene, added by getModelFromHomology

16. glutathione synthetase, EC 6.3.2.3
   ATP + L-gamma-glutamyl-L-cysteine + L-glycine => ADP + glutathione + H+ + phosphate  (cytoplasm)
   Genes: YALI0C17831g
   Note: Reaction included due to orthology and bidirectional BLAST with S. cerevisiae gene, added by getModelFromHomology

17. g-glutamyltransferase, EC 2.3.2.2, 3.4.19.13
   glutathione + L-alanine => L-cysteinylglycine + L-gamma-glutamyl-L-alanine  (cytoplasm)
   Genes: YALI0C11363g
   Note: Reaction included due to orthology with S. cerevisiae gene, added by getModelFromHomology

18. glutathione gamma-glutamylaminopeptidase, EC 3.4.19.13
   glutathione + H2O <=> L-cysteinylglycine + L-glutamate  (cytoplasm)
   Genes: YALI0C11363g or YALI0C20669g
   Note: Reaction included from KEGG

19. glutathione peridoxase, EC 1.11.1.15, 1.11.1.9
   2 glutathione + hydrogen peroxide <=> glutathione disulfide + 2 H2O  (cytoplasm)
   Genes: YALI0C05467g or YALI0E02310g
   Note: Reaction included due to orthology with S. cerevisiae gene, added by getModelFromHomology

20. glutathione oxidoreductase, EC 1.8.1.7
   glutathione disulfide + H+ + NADPH => 2 glutathione + NADP(+)  (cytoplasm)
   Genes: (YALI0C05467g and YALI0E18029g) or (YALI0B13398g and YALI0E18029g)
   Note: Reaction included due to orthology and bidirectional BLAST with S. cerevisiae gene, added by getModelFromHomology, manual curated grRules

21. glucose 6-phosphate dehydrogenase, EC 1.1.1.49
   D-glucose 6-phosphate + NADP(+) => 6-O-phosphono-D-glucono-1,5-lactone + H+ + NADPH  (cytoplasm)
   Genes: YALI0E22649g
   Evidence: PMID 2269430
   Note: Reaction included due to orthology and bidirectional BLAST with S. cerevisiae gene, added by getModelFromHomology

22. isocitrate dehydrogenase (NADP), EC 1.1.1.42
   isocitrate + NADP(+) => 2-oxoglutarate + CO2 + NADPH  (cytoplasm)
   Genes: YALI0F04095g
   Evidence: PMID 9175438
   Note: Reaction included due to orthology and bidirectional BLAST with S. cerevisiae gene, added by getModelFromHomology

23. phosphogluconate dehydrogenase, EC 1.1.1.44
   6-phospho-D-gluconate + NADP(+) => CO2 + D-ribulose 5-phosphate + NADPH  (cytoplasm)
   Genes: YALI0B15598g
   Evidence: PMID 24626
   Note: Reaction included due to orthology and bidirectional BLAST with S. cerevisiae gene, added by getModelFromHomology

Genes: YALI0C11363g, YALI0E30129g, YALI0E22649g, YALI0C05467g, YALI0E18029g, YALI0B13398g, YALI0F21219g, YALI0E02310g, YALI0C17831g, YALI0F04095g, YALI0B11330g, YALI0B15598g, YALI0B03630g, YALI0D03333g, YALI0F31735g, YALI0E04763g, YALI0E33143g, YALI0F01496g, YALI0D27126g, YALI0E02398g, YALI0C20669g